(5Z)-dodecenoate biosynthesis I in an organism or community that the file does not name
Subsystem of DF (cumbof/muODE), a genome-scale metabolic model of an organism or community that the file does not name. It holds 75 reactions and 5 genes.

1. Dodecanoyl-[acyl-carrier protein]:malonyl-CoA C-acyltransferase(decarboxylating, oxoacyl- and enoyl-reducing), EC 1.3.1.9
   H+ + NADH + (2E)-Dodecenoyl-[acp] → NAD + Dodecanoyl-ACP  (cytosol)
   Genes: CP102279_1_1815 or CP102279_1_2617

2. dodecanoyl-[acyl-carrier-protein]:malonyl-[acyl-carrier-protein] C-acyltransferase (decarboxylating), EC 2.3.1.179, 2.3.1.41
   H+ + Dodecanoyl-ACP + Malonyl-acyl-carrierprotein- → CO2 + 3-oxotetradecanoyl-acp + ACP  (cytosol)
   Genes: CP102279_1_1815 or CP102279_1_2614 or CP102279_1_2615 or CP102279_1_2619

3. (3R)-3-Hydroxytetradecanoyl-[acyl-carrier-protein]:NADP+ oxidoreductase, EC 1.1.1.100
   NADP + HMA ⇌ H+ + NADPH + 3-oxotetradecanoyl-acp  (cytosol)
   Genes: CP102279_1_1815 or CP102279_1_2615

4. (3R)-3-Hydroxybutanoyl-[acyl-carrier-protein] hydro-lyase, EC 4.2.1.59
   (R)-3-Hydroxybutanoyl-[acyl-carrier protein] → H2O + But-2-enoyl-[acyl-carrier protein]  (cytosol)

5. Butyryl-[acyl-carrier protein]:malonyl-CoA C-acyltransferase(decarboxylating, oxoacyl- and enoyl-reducing), EC 1.3.1.9
   H+ + NADH + But-2-enoyl-[acyl-carrier protein] → NAD + Butyryl-ACP  (cytosol)
   Genes: CP102279_1_1815 or CP102279_1_2617

6. butyryl-[acyl-carrier protein]:malonyl-[acyl-carrier-protein] C-acyltransferase (decarboxylating), EC 2.3.1.179, 2.3.1.41
   H+ + Butyryl-ACP + Malonyl-acyl-carrierprotein- → CO2 + 3-Oxohexanoyl-[acp] + ACP  (cytosol)
   Genes: CP102279_1_1815 or CP102279_1_2614 or CP102279_1_2615 or CP102279_1_2619

7. (3R)-3-Hydroxyhexanoyl-[acyl-carrier-protein]:NADP+ oxidoreductase, EC 1.1.1.100
   NADP + D-3-Hydroxyhexanoyl-[acp] ⇌ H+ + NADPH + 3-Oxohexanoyl-[acp]  (cytosol)
   Genes: CP102279_1_1815 or CP102279_1_2615

8. 3-hydroxyacyl-[acyl-carrier-protein] dehydratase (n-C4:0), EC 4.2.1.59
   (R)-3-Hydroxyacyl-[acyl-carrier protein] ⇌ H2O + But-2-enoyl-[acyl-carrier protein]  (cytosol)

9. (3R)-3-Hydroxybutanoyl-[acyl-carrier-protein] hydro-lyase, EC 2.3.1.85, 2.3.1.86
   D-3-Hydroxyhexanoyl-[acp] ⇌ H2O + (2E)-Hexenoyl-[acp]  (cytosol)
   Genes: CP102279_1_1815 or CP102279_1_2615

10. Hexanoyl-[acyl-carrier protein]:malonyl-CoA C-acyltransferase(decarboxylating, oxoacyl- and enoyl-reducing), EC 1.3.1.9
   H+ + NADH + (2E)-Hexenoyl-[acp] → NAD + Hexanoyl-ACP  (cytosol)
   Genes: CP102279_1_1815 or CP102279_1_2617

11. hexanoyl-[acyl-carrier protein]:malonyl-[acyl-carrier-protein] C-acyltransferase (decarboxylating), EC 2.3.1.179, 2.3.1.41
   H+ + Hexanoyl-ACP + Malonyl-acyl-carrierprotein- → CO2 + 3-oxooctanoyl-acp + ACP  (cytosol)
   Genes: CP102279_1_1815 or CP102279_1_2614 or CP102279_1_2615 or CP102279_1_2619

12. (3R)-3-Hydroxyoctanoyl-[acyl-carrier-protein]:NADP+ oxidoreductase, EC 1.1.1.100
   NADP + (R)-3-Hydroxyoctanoyl-[acyl-carrier protein] ⇌ H+ + NADPH + 3-oxooctanoyl-acp  (cytosol)
   Genes: CP102279_1_1815 or CP102279_1_2615

13. (3R)-3-Hydroxypalmitoyl-[acyl-carrier-protein] hydro-lyase, EC 2.3.1.85, 2.3.1.86
   R-3-hydroxypalmitoyl-acyl-carrierprotein- ⇌ H2O + (2E)-Hexadecenoyl-[acp]  (cytosol)
   Genes: CP102279_1_1815 or CP102279_1_2615

14. Hexadecanoyl-[acyl-carrier protein]:malonyl-CoA C-acyltransferase(decarboxylating, oxoacyl- and enoyl-reducing), EC 1.3.1.9
   H+ + NADH + (2E)-Hexadecenoyl-[acp] → NAD + hexadecanoyl-acp  (cytosol)
   Genes: CP102279_1_1815 or CP102279_1_2617

15. trans hexadecenoyl-[acp] reductase, EC 1.3.1.9
   H+ + NADH + (2E)-Hexadecenoyl-[acp] → NAD + Palmitoyl-ACP  (cytosol)
   Genes: CP102279_1_2617

16. 3-oxoacyl-[acyl-carrier-protein] synthase (n-C18:0), EC 2.3.1.179, 2.3.1.41
   H+ + Malonyl-acyl-carrierprotein- + Palmitoyl-ACP → CO2 + ACP + 3-Oxooctadecanoyl-[acyl-carrier protein]  (cytosol)
   Genes: CP102279_1_2614

17. 3-oxoacyl-[acyl-carrier-protein] reductase (n-C18:0), EC 1.1.1.100
   H+ + NADPH + 3-Oxooctadecanoyl-[acyl-carrier protein] ⇌ NADP + R-3-Hydroxyoctadecanoyl-acyl-carrierprotein-  (cytosol)
   Genes: CP102279_1_2615

18. 3-hydroxyacyl-[acyl-carrier-protein] dehydratase (n-C18:0), EC 4.2.1.59
   R-3-Hydroxyoctadecanoyl-acyl-carrierprotein- → H2O + trans-octadec-2-enoyl-[acyl-carrier protein]  (cytosol)

19. (3R)-3-Hydroxybutanoyl-[acyl-carrier-protein] hydro-lyase, EC 2.3.1.85, 2.3.1.86
   (R)-3-Hydroxyoctanoyl-[acyl-carrier protein] → H2O + (2E)-Octenoyl-[acp]  (cytosol)
   Genes: CP102279_1_1815 or CP102279_1_2615

20. Octanoyl-[acyl-carrier protein]:malonyl-CoA C-acyltransferase(decarboxylating, oxoacyl- and enoyl-reducing), EC 1.3.1.9
   H+ + NADH + (2E)-Octenoyl-[acp] → NAD + Octanoyl-ACP  (cytosol)
   Genes: CP102279_1_1815 or CP102279_1_2617

21. Octanoyl-[acyl-carrier protein]:malonyl-[acyl-carrier-protein] C-acyltransferase (decarboxylating), EC 2.3.1.179, 2.3.1.41
   H+ + Octanoyl-ACP + Malonyl-acyl-carrierprotein- → CO2 + 3-oxodecanoyl-acp + ACP  (cytosol)
   Genes: CP102279_1_1815 or CP102279_1_2614 or CP102279_1_2615 or CP102279_1_2619

22. (3R)-3-Hydroxydecanoyl-[acyl-carrier-protein]:NADP+ oxidoreductase, EC 1.1.1.100
   H+ + NADPH + 3-oxodecanoyl-acp → NADP + (R)-3-Hydroxydecanoyl-[acyl-carrier protein]  (cytosol)
   Genes: CP102279_1_1815 or CP102279_1_2615

23. (3R)-3-Hydroxybutanoyl-[acyl-carrier-protein] hydro-lyase, EC 2.3.1.85, 2.3.1.86
   (R)-3-Hydroxydecanoyl-[acyl-carrier protein] ⇌ H2O + (2E)-Decenoyl-[acp]  (cytosol)
   Genes: CP102279_1_1815 or CP102279_1_2615

24. Decanoyl-[acyl-carrier protein]:malonyl-CoA C-acyltransferase(decarboxylating, oxoacyl- and enoyl-reducing), EC 1.3.1.9
   H+ + NADH + (2E)-Decenoyl-[acp] → NAD + Decanoyl-ACP  (cytosol)
   Genes: CP102279_1_1815 or CP102279_1_2617

25. Decanoyl-[acyl-carrier protein]:malonyl-[acyl-carrier-protein] C-acyltransferase (decarboxylating), EC 2.3.1.179, 2.3.1.41
   H+ + Decanoyl-ACP + Malonyl-acyl-carrierprotein- → CO2 + 3-oxododecanoyl-acp + ACP  (cytosol)
   Genes: CP102279_1_1815 or CP102279_1_2614 or CP102279_1_2615 or CP102279_1_2619

26. (3R)-3-Hydroxydodecanoyl-[acyl-carrier-protein]:NADP+ oxidoreductase, EC 1.1.1.100
   NADP + D-3-Hydroxydodecanoyl-[acp] ⇌ H+ + NADPH + 3-oxododecanoyl-acp  (cytosol)
   Genes: CP102279_1_1815 or CP102279_1_2615

27. (3R)-3-Hydroxypalmitoyl-[acyl-carrier-protein] hydro-lyase, EC 2.3.1.85, 2.3.1.86
   HMA ⇌ H2O + (2E)-Tetradecenoyl-[acp]  (cytosol)
   Genes: CP102279_1_1815 or CP102279_1_2615

28. Tetradecanoyl-[acyl-carrier protein]:malonyl-CoA C-acyltransferase(decarboxylating, oxoacyl- and enoyl-reducing), EC 1.3.1.9
   H+ + NADH + (2E)-Tetradecenoyl-[acp] → NAD + Myristoyl-ACP  (cytosol)
   Genes: CP102279_1_1815 or CP102279_1_2617

29. Tetradecanoyl-[acyl-carrier protein]:malonyl-[acyl-carrier-protein] C-acyltransferase (decarboxylating), EC 2.3.1.179, 2.3.1.41
   H+ + Myristoyl-ACP + Malonyl-acyl-carrierprotein- → CO2 + 3-oxohexadecanoyl-acp + ACP  (cytosol)
   Genes: CP102279_1_1815 or CP102279_1_2614 or CP102279_1_2615 or CP102279_1_2619

30. (3R)-3-Hydroxypalmitoyl-[acyl-carrier-protein]:NADP+ oxidoreductase, EC 1.1.1.100
   NADP + R-3-hydroxypalmitoyl-acyl-carrierprotein- ⇌ H+ + NADPH + 3-oxohexadecanoyl-acp  (cytosol)
   Genes: CP102279_1_1815 or CP102279_1_2615

31. (3R)-3-Hydroxybutanoyl-[acyl-carrier protein]:NADP+ oxidoreductase, EC 1.1.1.100
   NADP + (R)-3-Hydroxybutanoyl-[acyl-carrier protein] ⇌ H+ + NADPH + Acetoacetyl-ACP  (cytosol)
   Genes: CP102279_1_1815 or CP102279_1_2615

32. Acyl-[acyl-carrier-protein]:malonyl-[acyl-carrier-protein] C-acyltransferase (decarboxylating), EC 2.3.1.179, 2.3.1.41
   H+ + Malonyl-acyl-carrierprotein- + Acetyl-ACP → CO2 + Acetoacetyl-ACP + ACP  (cytosol)
   Genes: CP102279_1_1815 or CP102279_1_2614 or CP102279_1_2615 or CP102279_1_2619

33. 4-methyl-3-oxo-hexanoyl-ACP:NADP+ oxidoreductase, EC 1.1.1.100
   H+ + NADPH + 4-methyl-3-oxo-hexanoyl-ACP ⇌ NADP + 4-methyl-3-hydroxy-hexanoyl-ACP  (cytosol)
   Genes: CP102279_1_2615

34. 6-methyl-3-oxo-octanoyl-ACP:NADP+ oxidoreductase, EC 1.1.1.100
   H+ + NADPH + 6-methyl-3-oxo-octanoyl-ACP ⇌ NADP + 6-methyl-3-hydroxy-octanoyl-ACP  (cytosol)
   Genes: CP102279_1_2615

35. 8-methyl-3-oxo-decanoyl-ACP:NADP+ oxidoreductase, EC 1.1.1.100
   H+ + NADPH + 8-methyl-3-oxo-decanoyl-ACP ⇌ NADP + 8-methyl-3-hydroxy-decanoyl-ACP  (cytosol)
   Genes: CP102279_1_2615

36. 10-methyl-3-oxo-dodecanoyl-ACP:NADP+ oxidoreductase, EC 1.1.1.100
   H+ + NADPH + 10-methyl-3-oxo-dodecanoyl-ACP ⇌ NADP + 10-methyl-3-hydroxy-dodecanoyl-ACP  (cytosol)
   Genes: CP102279_1_2615

37. 12-methyl-3-oxo-tetra-decanoyl-ACP:NADP+ oxidoreductase, EC 1.1.1.100
   H+ + NADPH + 12-methyl-3-oxo-tetra-decanoyl-ACP ⇌ NADP + 12-methyl-3-hydroxy-tetra-decanoyl-ACP  (cytosol)
   Genes: CP102279_1_2615

38. 14-methyl-3-oxo-hexa-decanoyl-ACP:NADP+ oxidoreductase, EC 1.1.1.100
   H+ + NADPH + 14-methyl-3-oxo-hexa-decanoyl-ACP ⇌ NADP + 14-methyl-3-hydroxy-hexa-decanoyl-ACP  (cytosol)
   Genes: CP102279_1_2615

39. 5-methyl-3-oxo-hexanoyl-ACP:NADP+ oxidoreductase, EC 1.1.1.100
   H+ + NADPH + 5-methyl-3-oxo-hexanoyl-ACP ⇌ NADP + 5-methyl-3-hydroxy-hexanoyl-ACP  (cytosol)
   Genes: CP102279_1_2615

40. 7-methyl-3-oxo-octanoyl-ACP:NADP+ oxidoreductase, EC 1.1.1.100
   H+ + NADPH + 7-methyl-3-oxo-octanoyl-ACP ⇌ NADP + 7-methyl-3-hydroxy-octanoyl-ACP  (cytosol)
   Genes: CP102279_1_2615

41. 9-methyl-3-oxo-decanoyl-ACP:NADP+ oxidoreductase, EC 1.1.1.100
   H+ + NADPH + 9-methyl-3-oxo-decanoyl-ACP ⇌ NADP + 9-methyl-3-hydroxy-decanoyl-ACP  (cytosol)
   Genes: CP102279_1_2615

42. 11-methyl-3-oxo-dodecanoyl-ACP:NADP+ oxidoreductase, EC 1.1.1.100
   H+ + NADPH + 11-methyl-3-oxo-dodecanoyl-ACP ⇌ NADP + 11-methyl-3-hydroxy-dodecanoyl-ACP  (cytosol)
   Genes: CP102279_1_2615

43. 13-methyl-3-oxo-tetra-decanoyl-ACP:NADP+ oxidoreductase, EC 1.1.1.100
   H+ + NADPH + 13-methyl-3-oxo-tetra-decanoyl-ACP ⇌ NADP + 13-methyl-3-hydroxy-tetra-decanoyl-ACP  (cytosol)
   Genes: CP102279_1_2615

44. 15-methyl-3-oxo-hexa-decanoyl-ACP:NADP+ oxidoreductase, EC 1.1.1.100
   H+ + NADPH + 15-methyl-3-oxo-hexa-decanoyl-ACP ⇌ NADP + 15-methyl-3-hydroxy-hexa-decanoyl-ACP  (cytosol)
   Genes: CP102279_1_2615

45. 4-methyl-3-oxo-pentanoyl-ACP:NADP+ oxidoreductase, EC 1.1.1.100
   H+ + NADPH + 4-methyl-3-oxo-pentanoyl-ACP ⇌ NADP + 4-methyl-3-hydroxy-pentanoyl-ACP  (cytosol)
   Genes: CP102279_1_2615

46. 6-methyl-3-oxo-heptanoyl-ACP:NADP+ oxidoreductase, EC 1.1.1.100
   H+ + NADPH + 6-methyl-3-oxo-heptanoyl-ACP ⇌ NADP + 6-methyl-3-hydroxy-heptanoyl-ACP  (cytosol)
   Genes: CP102279_1_2615

47. 8-methyl-3-oxo-nonanoyl-ACP:NADP+ oxidoreductase, EC 1.1.1.100
   H+ + NADPH + 8-methyl-3-oxo-nonanoyl-ACP ⇌ NADP + 8-methyl-3-hydroxy-nonanoyl-ACP  (cytosol)
   Genes: CP102279_1_2615

48. 10-methyl-3-oxo-undecanoyl-ACP:NADP+ oxidoreductase, EC 1.1.1.100
   H+ + NADPH + 10-methyl-3-oxo-undecanoyl-ACP ⇌ NADP + 10-methyl-3-hydroxy-undecanoyl-ACP  (cytosol)
   Genes: CP102279_1_2615

49. 12-methyl-3-oxo-tridecanoyl-ACP:NADP+ oxidoreductase, EC 1.1.1.100
   H+ + NADPH + 12-methyl-3-oxo-tridecanoyl-ACP ⇌ NADP + 12-methyl-3-hydroxy-tridecanoyl-ACP  (cytosol)
   Genes: CP102279_1_2615

50. 14-methyl-3-oxo-pentadecanoyl-ACP:NADP+ oxidoreductase, EC 1.1.1.100
   H+ + NADPH + 14-methyl-3-oxo-pentadecanoyl-ACP ⇌ NADP + 14-methyl-3-hydroxy-pentadecanoyl-ACP  (cytosol)
   Genes: CP102279_1_2615

51. 3-Hydroxyoctodecanoyl-ACP:NADP+ oxidoreductase, EC 1.1.1.100
   H+ + NADPH + 3-Oxooctodecanoyl-ACP ⇌ NADP + 3-Hydroxyoctodecanoyl-ACP  (cytosol)
   Genes: CP102279_1_2615

52. acyl-[acyl-carrier-protein]:NAD+ oxidoreductase, EC 1.3.1.9
   H+ + NADH + trans-2,3-Dehydroacyl-[acyl-carrier protein] → NAD + Acyl-[acyl-carrier protein]  (cytosol)
   Genes: CP102279_1_2617

53. (3R)-3-Hydroxypalmitoyl-[acyl-carrier protein] hydro-lyase, EC 4.2.1.59
   R-3-hydroxypalmitoyl-acyl-carrierprotein- ⇌ H2O + 2-Hexadecenoyl-[acyl-carrier protein]  (cytosol)

54. rxn07579, EC 1.3.1.9
   H+ + NADH + (2E)-Octadecenoyl-[acp] → NAD + Stearoyl-[acyl-carrier protein]  (cytosol)
   Genes: CP102279_1_2617

55. 3-oxoacyl-[acyl-carrier-protein] synthase (n-C12:1), EC 2.3.1.179, 2.3.1.41
   H+ + Malonyl-acyl-carrierprotein- + cis-dec-3-enoyl-[acyl-carrier protein] → CO2 + ACP + 3-oxo-cis-dodec-5-enoyl-[acyl-carrier protein]  (cytosol)
   Genes: CP102279_1_2614

56. 3-oxoacyl-[acyl-carrier-protein] reductase (n-C12:1), EC 1.1.1.100
   H+ + NADPH + 3-oxo-cis-dodec-5-enoyl-[acyl-carrier protein] ⇌ NADP + (R)-3-hydroxy-cis-dodec-5-enoyl-[acyl-carrier protein]  (cytosol)
   Genes: CP102279_1_2615

57. 3-hydroxyacyl-[acyl-carrier-protein] dehydratase (n-C12:1), EC 4.2.1.59
   (R)-3-hydroxy-cis-dodec-5-enoyl-[acyl-carrier protein] → H2O + trans-3-cis-5-dodecenoyl-[acyl-carrier protein]  (cytosol)

58. enoyl-[acyl-carrier-protein] reductase (NADH) (n-C12:1), EC 1.3.1.9
   H+ + NADH + trans-3-cis-5-dodecenoyl-[acyl-carrier protein] ⇌ NAD + cis-dodec-5-enoyl-[acyl-carrier protein]  (cytosol)
   Genes: CP102279_1_2617

59. 3-oxoacyl-[acyl-carrier-protein] synthase (n-C14:1), EC 2.3.1.179, 2.3.1.41
   H+ + Malonyl-acyl-carrierprotein- + cis-dodec-5-enoyl-[acyl-carrier protein] → CO2 + ACP + 3-oxo-cis-myristol-7-eoyl-[acyl-carrier protein]  (cytosol)
   Genes: CP102279_1_2614

60. 3-oxoacyl-[acyl-carrier-protein] reductase (n-C14:1), EC 1.1.1.100
   H+ + NADPH + 3-oxo-cis-myristol-7-eoyl-[acyl-carrier protein] ⇌ NADP + (R)-3-hydroxy-cis-myristol-7-eoyl-[acyl-carrier protein]  (cytosol)
   Genes: CP102279_1_2615

61. 3-hydroxyacyl-[acyl-carrier-protein] dehydratase (n-C14:1), EC 4.2.1.59
   (R)-3-hydroxy-cis-myristol-7-eoyl-[acyl-carrier protein] → H2O + trans-3-cis-7-myristoleoyl-[acyl-carrier protein]  (cytosol)

62. enoyl-[acyl-carrier-protein] reductase (NADH) (n-C14:1), EC 1.3.1.9
   H+ + NADH + trans-3-cis-7-myristoleoyl-[acyl-carrier protein] ⇌ NAD + Tetradecenoyl-ACP  (cytosol)
   Genes: CP102279_1_2617

63. 3-oxoacyl-[acyl-carrier-protein] synthase (n-C16:1), EC 2.3.1.179, 2.3.1.41
   H+ + Malonyl-acyl-carrierprotein- + Tetradecenoyl-ACP → CO2 + ACP + 3-oxo-cis-palm-9-eoyl-[acyl-carrier protein]  (cytosol)
   Genes: CP102279_1_2614

64. 3-oxoacyl-[acyl-carrier-protein] reductase (n-C16:1), EC 1.1.1.100
   H+ + NADPH + 3-oxo-cis-palm-9-eoyl-[acyl-carrier protein] ⇌ NADP + (R)-3-hydroxy-cis-palm-9-eoyl-[acyl-carrier protein]  (cytosol)
   Genes: CP102279_1_2615

65. 3-hydroxyacyl-[acyl-carrier-protein] dehydratase (n-C16:1), EC 4.2.1.59
   (R)-3-hydroxy-cis-palm-9-eoyl-[acyl-carrier protein] → H2O + trans-3-cis-9-palmitoleoyl-[acyl-carrier protein]  (cytosol)

66. enoyl-[acyl-carrier-protein] reductase (NADH) (n-C16:1), EC 1.3.1.9
   H+ + NADH + trans-3-cis-9-palmitoleoyl-[acyl-carrier protein] ⇌ NAD + Hexadecenoyl-ACP  (cytosol)
   Genes: CP102279_1_2617

67. 3-oxoacyl-[acyl-carrier-protein] synthase (n-C18:1), EC 2.3.1.179, 2.3.1.41
   H+ + Malonyl-acyl-carrierprotein- + Hexadecenoyl-ACP → CO2 + ACP + 3-oxo-cis-vacc-11-enoyl-[acyl-carrier protein]  (cytosol)
   Genes: CP102279_1_2614

68. 3-oxoacyl-[acyl-carrier-protein] reductase (n-C18:1), EC 1.1.1.100
   H+ + NADPH + 3-oxo-cis-vacc-11-enoyl-[acyl-carrier protein] ⇌ NADP + (R)-3-hydroxy-cis-vacc-11-enoyl-[acyl-carrier protein]  (cytosol)
   Genes: CP102279_1_2615

69. 3-hydroxyacyl-[acyl-carrier-protein] dehydratase (n-C18:1), EC 4.2.1.59
   (R)-3-hydroxy-cis-vacc-11-enoyl-[acyl-carrier protein] → H2O + trans-3-cis-11-vacceoyl-[acyl-carrier protein]  (cytosol)

70. enoyl-[acyl-carrier-protein] reductase (NADH) (n-C18:1), EC 1.3.1.9
   H+ + NADH + trans-3-cis-11-vacceoyl-[acyl-carrier protein] ⇌ NAD + Octadecenoyl-ACP  (cytosol)
   Genes: CP102279_1_2617

71. b-ketoacyl synthetase (Iso-C14:0), EC 2.3.1.179, 2.3.1.41
   12 H+ + 8 NADPH + 4 Malonyl-acyl-carrierprotein- + Iso-C6:0 ACP → 4 H2O + 4 CO2 + 8 NADP + 4 ACP + Iso-C14:0 ACP  (cytosol)
   Genes: CP102279_1_2614

72. b-ketoacyl synthetase (Iso-C15:0), EC 2.3.1.179, 2.3.1.41
   12 H+ + 8 NADPH + 4 Malonyl-acyl-carrierprotein- + Iso-C7:0 ACP → 4 H2O + 4 CO2 + 8 NADP + 4 ACP + iso-C15:0 ACP  (cytosol)
   Genes: CP102279_1_2614

73. b-ketoacyl synthetase (C15:0), EC 2.3.1.179, 2.3.1.41
   15 H+ + 10 NADPH + 5 Malonyl-acyl-carrierprotein- + Fatty Acid (n-C5:0 ACP) → 5 H2O + 5 CO2 + 10 NADP + 5 ACP + pentadecanoyl-ACP (n-C15:0ACP)  (cytosol)
   Genes: CP102279_1_2614

74. b-ketoacyl synthetase (Iso-C16:0), EC 2.3.1.179, 2.3.1.41
   15 H+ + 10 NADPH + 5 Malonyl-acyl-carrierprotein- + Iso-C6:0 ACP → 5 H2O + 5 CO2 + 10 NADP + 5 ACP + Iso-C16:0 ACP  (cytosol)
   Genes: CP102279_1_2614

75. b-ketoacyl synthetase (C17:0), EC 2.3.1.179, 2.3.1.41
   18 H+ + 12 NADPH + 6 Malonyl-acyl-carrierprotein- + Fatty Acid (n-C5:0 ACP) → 6 H2O + 6 CO2 + 12 NADP + 6 ACP + heptadecanoyl-ACP (n-C17:0ACP)  (cytosol)
   Genes: CP102279_1_2614

Genes: CP102279_1_1815, CP102279_1_2617, CP102279_1_2615, CP102279_1_2614, CP102279_1_2619